SwL1_transposed_filled_constrained (YahyaFarooqi/AntiGEM): Purine and Pyrimidine Biosynthesis
Organism: Bacillus subtilis subsp. subtilis str. 168
16 reactions and 15 genes.
The model file names no subsystems; reactions are grouped by the subsystem or pathway that their identifiers have in BiGG, VMH, KEGG or MetaCyc, so a group may be only a fragment of its pathway.

reaction | equation | compartment | EC | gene rule | PMID
Aspartate carbamoyltransferase | L-Aspartate + Carbamoyl phosphate → N-Carbamoyl-L-aspartate + H+ + Phosphate | cytosol | 2.1.3.2 | pyrB [BSU15490] | -
Dihydroorotase | N-Carbamoyl-L-aspartate + H+ → (S)-Dihydroorotate + H2O | cytosol | 3.5.2.3 | pyrC [BSU15500] | -
Dihydoorotic acid dehydrogenase  irreversible | (S)-Dihydroorotate + O2 → Hydrogen peroxide + Orotate | cytosol | 1.3.99.11 | pyrK [BSU15530] and pyrD [BSU15540] | -
Orotate phosphoribosyltransferase | Orotate + 5-Phospho-alpha-D-ribose 1-diphosphate → Orotidine 5'-phosphate + Diphosphate | cytosol | 2.4.2.10 | pyrE [BSU15560] | -
Orotidine-5'-phosphate decarboxylase | H+ + Orotidine 5'-phosphate → CO2 + UMP | cytosol | 4.1.1.23 | pyrF [BSU15550] | -
Glutamine phosphoribosyldiphosphate amidotransferase | L-Glutamine + H2O + 5-Phospho-alpha-D-ribose 1-diphosphate → L-Glutamate + Diphosphate + 5-Phospho-beta-D-ribosylamine | cytosol | 2.4.2.14 | purF [BSU06490] | -
Phosphoribosylglycinamide synthase | ATP + Glycine + 5-Phospho-beta-D-ribosylamine → ADP + N1-(5-Phospho-D-ribosyl)glycinamide + H+ + Phosphate | cytosol | 6.3.4.13 | purD [BSU06530] | -
Phosphoribosylglycinamide formyltransferase | 10-Formyltetrahydrofolate + N1-(5-Phospho-D-ribosyl)glycinamide → N2-Formyl-N1-(5-phospho-D-ribosyl)glycinamide + H+ + 5,6,7,8-Tetrahydrofolate | cytosol | 2.1.2.2 | purN [BSU06510] | -
Phosphoribosylaminoimidazolesuccinocarboxamide synthase | 5-amino-1-(5-phospho-D-ribosyl)imidazole-4-carboxylate + L-Aspartate + ATP → (S)-2-[5-Amino-1-(5-phospho-D-ribosyl)imidazole-4-carboxamido]succinate + ADP + H+ + Phosphate | cytosol | 6.3.2.6 | purC [BSU06450] | -
Adenylosuccinate lyase | (S)-2-[5-Amino-1-(5-phospho-D-ribosyl)imidazole-4-carboxamido]succinate → 5-Amino-1-(5-Phospho-D-ribosyl)imidazole-4-carboxamide + Fumarate | cytosol | 4.3.2.2 | purB [BSU06440] | -
Phosphoribosylaminoimidazolecarboxamide formyltransferase | 10-Formyltetrahydrofolate + 5-Amino-1-(5-Phospho-D-ribosyl)imidazole-4-carboxamide → 5-Formamido-1-(5-phospho-D-ribosyl)imidazole-4-carboxamide + 5,6,7,8-Tetrahydrofolate | cytosol | 2.1.2.3 | purH [BSU06520] | -
IMP cyclohydrolase | 5-Formamido-1-(5-phospho-D-ribosyl)imidazole-4-carboxamide → H2O + IMP | cytosol | 2.1.2.3, 3.5.4.10 | purH [BSU06520] | -
Adenylosuccinate synthase | L-Aspartate + GTP + IMP → N6-(1,2-Dicarboxyethyl)-AMP + GDP + 2 H+ + Phosphate | cytosol | 6.3.4.4 | purA [BSU40420] | -
Adenylsuccinate lyase | N6-(1,2-Dicarboxyethyl)-AMP → AMP + Fumarate | cytosol | 4.3.2.2 | purB [BSU06440] | -
IMP dehydrogenase | H2O + IMP + NAD+ → H+ + NADH + Xanthosine 5'-phosphate | cytosol | 1.1.1.205 | guaB [BSU00090] | -
GMP synthase | ATP + L-Glutamine + H2O + Xanthosine 5'-phosphate → AMP + L-Glutamate + GMP + 2 H+ + Diphosphate | cytosol | 6.3.5.2 | guaA [BSU06360] | -

Genes: purB, purA, purH, pyrB, pyrC, pyrK, pyrD, purF, purN, guaA, guaB, purD, purC, pyrF, pyrE